Redox Metabolism in an organism or community that the file does not name
Subsystem of SRR9222422.asm1 (Gibbons-Lab/2021_microbiome_course_data), a genome-scale metabolic model of an organism or community that the file does not name. It holds 4 reactions and 4 genes.
The model file names no subsystems; reactions are grouped by the subsystem or pathway that their identifiers have in BiGG, VMH, KEGG or MetaCyc, so a group may be only a fragment of its pathway.

reaction | equation | compartment | EC | gene rule | PMID
Aldehyde dehydrogenase  formaldehyde  NAD | Formaldehyde + H2O + NAD+ -> Formate + 2 H+ + NADH | cytosol | 1.2.1.46 | k79_36_63 | -
Nitronate Monooxygenase | Ethanolamine + Reduced FMN + O2 -> Acetaldehyde + FMN C17H19N4O9P + Nitrite + 6 H+ | cytosol | - | k79_87_224 | -
CMCBTFL | Carboxymycobactin T (R=8 carbon, final carbon is carboxyl group) [cytosol] + Iron (Fe3+) [extracellular space] -> Iron(III) chelated carboxymycobactin T (R=8 carbon, final carbon is carboxyl group) [cytosol] | several | - | k79_110_56 and k79_41_4 | -
CMCBTFU | Iron(III) chelated carboxymycobactin T (R=8 carbon, final carbon is carboxyl group) -> Carboxymycobactin T (R=8 carbon, final carbon is carboxyl group) + Iron (Fe3+) + H+ | cytosol | - | k79_110_56 and k79_41_4 | -